Pantothenate and CoA biosynthesis in Oceanobacillus iheyensis HTE831
Subsystem of KBase model GCF_000011245.1, a genome-scale metabolic model of Oceanobacillus iheyensis HTE831. It holds 11 reactions and 10 genes.
The model file names no subsystems; reactions are grouped by the subsystem or pathway that their identifiers have in BiGG, VMH, KEGG or MetaCyc, so a group may be only a fragment of its pathway.

reaction | equation | compartment | EC | gene rule | PMID
CoA:apo-[acyl-carrier-protein] pantetheinephosphotransferase | CoA + apo-ACP ⇌ Adenosine 3-5-bisphosphate + ACP | cytosol | 2.7.8.-, 2.7.8.7 | OB_RS03320 | -
ATP:pantothenate 4'-phosphotransferase | ATP + PAN ⇌ ADP + H+ + 4-phosphopantothenate | cytosol | 2.7.1.33 | OB_RS00425 or OB_RS13725 | -
(R)-4'-Phosphopantothenate:L-cysteine ligase | CTP + L-Cysteine + 4-phosphopantothenate → PPi + CMP + 2 H+ + (R)-4'-Phosphopantothenoyl-L-cysteine | cytosol | 6.3.2.5 | OB_RS07800 | -
N-[(R)-4'-Phosphopantothenoyl]-L-cysteine carboxy-lyase | H+ + (R)-4'-Phosphopantothenoyl-L-cysteine → CO2 + Phosphopantetheine | cytosol | 4.1.1.36 | OB_RS07800 | -
ATP:pantetheine-4'-phosphate adenylyltransferase | ATP + Phosphopantetheine ⇌ PPi + Dephospho-CoA | cytosol | 2.7.7.3 | OB_RS07535 | -
ATP:dephospho-CoA 3'-phosphotransferase | ATP + Dephospho-CoA → ADP + CoA + H+ | cytosol | 2.7.1.24 | OB_RS11115 | -
(R)-4'-Phosphopantothenate:L-cysteine ligase | ATP + L-Cysteine + 4-phosphopantothenate → PPi + AMP + 2 H+ + (R)-4'-Phosphopantothenoyl-L-cysteine | cytosol | 6.3.2.5, 6.3.2.51 | OB_RS07800 | -
(R)-Pantoate:NADP+ 2-oxidoreductase | NADP + Pantoate ⇌ NADPH + H+ + 2-Dehydropantoate | cytosol | 1.1.1.169 | OB_RS13420 or OB_RS16675 | -
5,10-Methylenetetrahydrofolate:3-methyl-2-oxobutanoate hydroxymethyltransferase | H2O + 3-Methyl-2-oxobutanoate + 5-10-Methylenetetrahydrofolate ⇌ Tetrahydrofolate + 2-Dehydropantoate | cytosol | 2.1.2.11 | OB_RS16680 | -
2,3-Dihydroxy-3-methylbutanoate:NADP+ oxidoreductase (isomerizing) | NADPH + H+ + ALCTT ⇌ NADP + 2,3-Dihydroxy-isovalerate | cytosol | 1.1.1.86 | OB_RS13420 | -
2,3-Dihydroxy-3-methylbutanoate hydro-lyase | 2,3-Dihydroxy-isovalerate → H2O + 3-Methyl-2-oxobutanoate | cytosol | 4.2.1.9 | OB_RS13435 | -